One subsystem of iPAU1129 (draeger-lab/SBMLsqueezer), a genome-scale metabolic model of Pseudomonas aeruginosa UCBPP-PA14: 11 reactions and 30 genes.

1. alanine racemase (irreversible), EC 5.1.1.1
   L-Alanine <-> D-Alanine  (cytoplasm)
   Genes: (PA14_69990) or (PA14_65110)

2. D-Amino acid dehydrogenase, EC 1.4.99.1
   FAD + H2O + D-Alanine -> FADH2 + Pyruvate + NH3  (cytoplasm)
   Genes: PA14_70040

3. L-alanine transaminase, EC 2.6.1.2
   2-Oxoglutarate + L-Alanine <-> Pyruvate + L-Glutamate  (cytoplasm)
   Genes: PA14_27500

4. glutamate racemase, EC 5.1.1.3
   L-Glutamate <-> D-Glutamate  (cytoplasm)
   Genes: PA14_61660

5. D-amino acid oxidase, EC 1.4.3.3, 1.4.3.19
   H2O + O2 + D-Alanine -> H2O2 + Pyruvate + NH3  (cytoplasm)
   Genes: PA14_06960 or PA14_45170 or PA14_44210 or PA14_19400 or PA14_70100 or PA14_60270 or PA14_51040 or PA14_39720 or PA14_14010 or PA14_36310 or PA14_47850 or PA14_44260 or PA14_19770 or PA14_67970 or PA14_28180

6. D-AlanineD-Alanine ligase (ADP-forming), EC 6.3.2.4
   ATP + 2 D-Alanine -> H+ + Phosphate + ADP + Ala-Ala  (cytoplasm)
   Genes: PA14_57320 or PA14_09600

7. glutaminase, EC 3.5.1.2, 3.5.1.38, 6.3.5.5
   H2O + L-Glutamine -> L-Glutamate + NH3  (cytoplasm)
   Genes: PA14_43320

8. UDP-N-acetylmuramoyl-L-alanine synthetase, EC 6.3.2.8
   ATP + UDP-MurNAc + L-Alanine -> H+ + Phosphate + ADP + UDP-N-acetylmuramoyl-L-alanine  (cytoplasm)
   Genes: PA14_57330

9. asparagine synthase (glutamine-hydrolysing), EC 6.3.5.4
   H2O + L-Aspartate + ATP + L-Glutamine -> L-Glutamate + PPi + AMP + L-Asparagine  (cytoplasm)
   Genes: PA14_00640 or PA14_19370 or PA14_37560

10. L-asparaginase, EC 3.5.1.1, 3.5.1.38
   H2O + L-Asparagine -> L-Aspartate + NH3  (cytoplasm)
   Genes: PA14_35440 or PA14_46970

11. L-aspartase, EC 3.5.1.38, 4.3.1.1
   L-Aspartate <-> Fumarate + NH3  (cytoplasm)
   Genes: PA14_71650

Subsystem: Alanine, aspartate and glutamate metabolism